One subsystem of pathway_annotated_M_model (cdalldorf/coralme), a genome-scale metabolic model of an organism or community that the file does not name: 126 reactions and 12 genes.
The model file names no subsystems; reactions are grouped by the subsystem or pathway that their identifiers have in BiGG, VMH, KEGG or MetaCyc, so a group may be only a fragment of its pathway.

reaction | equation | compartment | EC | gene rule | PMID
4-aminobutyrate transport via diffusion (extracellular to periplasm) | 4-Aminobutanoate [extracellular space] ⇌ 4-Aminobutanoate [periplasm] | several | - | - | -
Cisaconitat transport via diffusion extracellular to periplasm | Cis-Aconitate [extracellular space] ⇌ Cis-Aconitate [periplasm] | several | - | G_PA14_54520 | -
Acetate transport via diffusion (extracellular to periplasm) | Acetate [extracellular space] ⇌ Acetate [periplasm] | several | - | - | -
Adenine transport via diffusion (extracellular to periplasm) | Adenine [extracellular space] ⇌ Adenine [periplasm] | several | - | - | -
Alpha-ketoglutarate transport via diffusion (extracellular to periplasm) | 2-Oxoglutarate [extracellular space] ⇌ 2-Oxoglutarate [periplasm] | several | - | - | -
L-alanine transport via diffusion (extracellular to periplasm) | L-Alanine [extracellular space] ⇌ L-Alanine [periplasm] | several | - | - | -
Allantoin transport via diffusion (extracellular to periplasm) | Allantoin [extracellular space] ⇌ Allantoin [periplasm] | several | - | - | -
L-arabinose transport via diffusion (extracellular to periplasm) | L-Arabinose [extracellular space] ⇌ L-Arabinose [periplasm] | several | - | - | -
L-arginine transport via diffusion (extracellular to periplasm) | L-Arginine [extracellular space] ⇌ L-Arginine [periplasm] | several | 3.4.21.- | G_PA14_51880 | -
L-aspartate transport via diffusion (extracellular to periplasm) | L-Aspartate [extracellular space] ⇌ L-Aspartate [periplasm] | several | - | - | -
Butanesulfonate transport via diffusion (extracellular to periplasm) | Butanesulfonate [extracellular space] ⇌ Butanesulfonate [periplasm] | several | - | G_PA14_03800 | -
Calcium (Ca+2) transport via diffusion (extracellular to periplasm) | Calcium [extracellular space] ⇌ Calcium [periplasm] | several | 3.6.3.8 | - | -
Cadmium (Cd+2) transport via diffusion (extracellular to periplasm) | Cadmium [extracellular space] ⇌ Cadmium [periplasm] | several | - | - | -
Citrate transport via diffusion (extracellular to periplasm) | Citrate [extracellular space] ⇌ Citrate [periplasm] | several | - | G_PA14_54520 | -
Chloride (Cl-1) transport via diffusion (extracellular to periplasm) | Chloride [extracellular space] ⇌ Chloride [periplasm] | several | - | - | -
Chloramphenicol transport via diffusion (extracellular to periplasm) | Chloramphenicol [extracellular space] ⇌ Chloramphenicol [periplasm] | several | - | - | -
CO2 transport via diffusion (extracellular to periplasm) | CO2 [extracellular space] ⇌ CO2 [periplasm] | several | - | PA_s0001 | -
Cobalt (Co+2) transport via diffusion (extracellular to periplasm) | Co2+ [extracellular space] ⇌ Co2+ [periplasm] | several | - | - | -
L-carnitine transport via diffusion (extracellular to periplasm) | L-Carnitine [extracellular space] ⇌ L-Carnitine [periplasm] | several | - | - | -
Cytosine transport via diffusion (extracellular to periplasm) | Cytosine [extracellular space] ⇌ Cytosine [periplasm] | several | - | - | -
Copper (Cu+2) transport via diffusion (extracellular to periplasm) | Cu2+ [extracellular space] ⇌ Cu2+ [periplasm] | several | - | - | -
Copper (Cu+1) transport via diffusion (extracellular to periplasm) | Cu+ [extracellular space] ⇌ Cu+ [periplasm] | several | - | - | -
D-lactate transport via diffusion (extracellular to periplasm) | D-Lactate [extracellular space] ⇌ D-Lactate [periplasm] | several | - | - | -
Ethanolamine transport via diffusion (extracellular) | Ethanolamine [extracellular space] ⇌ Ethanolamine [periplasm] | several | - | - | -
Ethanesulfonate transport via diffusion (extracellular to periplasm) | Ethanesulfonate [extracellular space] ⇌ Ethanesulfonate [periplasm] | several | - | G_PA14_03800 | -
Ethanol transport via diffusion (extracellular to periplasm) | Ethanol [extracellular space] ⇌ Ethanol [periplasm] | several | - | - | -
Iron (II) transport via diffusion (extracellular to periplasm) | Fe2+ [extracellular space] ⇌ Fe2+ [periplasm] | several | - | - | -
Formate transport via diffusion (extracellular to periplasm) | Formate [extracellular space] ⇌ Formate [periplasm] | several | - | - | -
Fumarate transport via diffusion (extracellular to periplasm) | Fumarate [extracellular space] ⇌ Fumarate [periplasm] | several | - | - | -
Glycero-3-phosphocholine transport via diffusion (extracellular to periplasm) | Sn-Glycero-3-phosphocholine [extracellular space] ⇌ Sn-Glycero-3-phosphocholine [periplasm] | several | - | - | -
Glycero-3-phospho-1-inositol transport via diffusion (extracellular to periplasm) | Sn-Glycero-3-phospho-1-inositol [extracellular space] ⇌ Sn-Glycero-3-phospho-1-inositol [periplasm] | several | - | - | -
Glycerophosphserine transport via diffusion (extracellular to periplasm) | Glycerophosphoserine [extracellular space] ⇌ Glycerophosphoserine [periplasm] | several | - | - | -
D-galactonate transport via diffusion (extracellular to periplasm) | D-Galactonate [extracellular space] ⇌ D-Galactonate [periplasm] | several | - | - | -
D-galactarte transport via diffusion (extracellular to periplasm) | D-Galactarate [extracellular space] ⇌ D-Galactarate [periplasm] | several | - | - | -
D-galacturonate transport via diffusion (extracellular to periplasm) | D-Galacturonate [extracellular space] ⇌ D-Galacturonate [periplasm] | several | - | - | -
D-glucarate transport via diffusion (extracellular to periplasm) | D-Glucarate [extracellular space] ⇌ D-Glucarate [periplasm] | several | - | - | -
Glucose transport via diffusion (extracellular to periplasm) | D-Glucose [extracellular space] ⇌ D-Glucose [periplasm] | several | - | G_PA14_23030 | -
D-glucuronat transport via diffusion (extracellular to periplasm) | D-Glucuronate [extracellular space] ⇌ D-Glucuronate [periplasm] | several | - | - | -
L-glutamate transport via diffusion (extracellular to periplasm) | L-Glutamate [extracellular space] ⇌ L-Glutamate [periplasm] | several | - | G_PA14_58410 | -
Glyceraldehyde transport via diffusion (extracellular to periplasm) | D-Glyceraldehyde [extracellular space] ⇌ D-Glyceraldehyde [periplasm] | several | - | - | -
Glycine betaine transport via diffusion (extracellular to periplasm) | Glycine betaine [extracellular space] ⇌ Glycine betaine [periplasm] | several | - | - | -
Glycerol-2-phosphate transport via diffusion (extracellular to periplasm) | Glycerol 2-phosphate [extracellular space] ⇌ Glycerol 2-phosphate [periplasm] | several | - | - | -
Glycerol transport via diffusion (extracellular to periplasm) | Glycerol [extracellular space] ⇌ Glycerol [periplasm] | several | - | G_PA14_23030 | -
Glycine transport via diffusion (extracellular to periplasm) | Glycine [extracellular space] ⇌ Glycine [periplasm] | several | - | G_PA14_58410 | -
H2O transport via diffusion (extracellular to periplasm) | H2O [extracellular space] ⇌ H2O [periplasm] | several | - | PA_s0001 | -
Hydrogen transport via diffusion (extracellular to periplasm) | H2 [extracellular space] ⇌ H2 [periplasm] | several | - | - | -
Mercury (Hg+2) transport via diffusion (extracellular to periplasm) | Hg2+ [extracellular space] ⇌ Hg2+ [periplasm] | several | - | - | -
L-histidine transport via diffusion (extracellular to periplasm) | L-Histidine [extracellular space] ⇌ L-Histidine [periplasm] | several | - | G_PA14_02020 | -
L-homoserine transport via diffusion (extracellular to periplasm) | L-Homoserine [extracellular space] ⇌ L-Homoserine [periplasm] | several | - | - | -
Proton transport via diffusion (extracellular to periplasm) | H+ [extracellular space] ⇌ H+ [periplasm] | several | - | - | -
Hypoxanthine transport via diffusion (extracellular to periplasm) | Hypoxanthine [extracellular space] ⇌ Hypoxanthine [periplasm] | several | - | - | -
Citrate transport via diffusion extracellular to periplasm | Isocitrate [extracellular space] ⇌ Isocitrate [periplasm] | several | - | G_PA14_54520 | -
L-isoleucine transport via diffusion (extracellular to periplasm) | L-Isoleucine [extracellular space] ⇌ L-Isoleucine [periplasm] | several | - | - | -
Inositol transport via diffusion (extracellular to periplasm) | Myo-Inositol [extracellular space] ⇌ Myo-Inositol [periplasm] | several | - | - | -
Isethionate transport via diffusion (extracellular to periplasm) | Isethionic acid [extracellular space] ⇌ Isethionic acid [periplasm] | several | - | G_PA14_03800 | -
Potassium transport via diffusion (extracellular to periplasm) | Potassium [extracellular space] ⇌ Potassium [periplasm] | several | - | - | -
L-leucine transport via diffusion (extracellular to periplasm) | L-Leucine [extracellular space] ⇌ L-Leucine [periplasm] | several | - | - | -
L-lactate transport via diffusion (extracellular to periplasm) | L-Lactate [extracellular space] ⇌ L-Lactate [periplasm] | several | - | - | -
L-lysine transport via diffusion (extracellular to periplasm) | L-Lysine [extracellular space] ⇌ L-Lysine [periplasm] | several | 3.4.21.- | G_PA14_51880 | -
Malate transport via diffusion (extracellular to periplasm) | L-Malate [extracellular space] ⇌ L-Malate [periplasm] | several | - | - | -
Methanol transport via diffusion (extracellular to periplasm) | Methanol [extracellular space] ⇌ Methanol [periplasm] | several | - | PA_s0001 | -
Magnesium (Mg+2) transport via diffusion (extracellular to periplasm) | Magnesium [extracellular space] ⇌ Magnesium [periplasm] | several | - | - | -
Manganese (Mn+2) transport via diffusion (extracellular to periplasm) | Mn2+ [extracellular space] ⇌ Mn2+ [periplasm] | several | - | - | -
Molybdate transport via diffusion (extracellular to periplasm) | Molybdate [extracellular space] ⇌ Molybdate [periplasm] | several | - | - | -
Methanesulfonate transport via diffusion (extracellular to periplasm) | Methanesulfonate [extracellular space] ⇌ Methanesulfonate [periplasm] | several | - | G_PA14_03800 | -
Sodium transport via diffusion (extracellular to periplasm) | Sodium [extracellular space] ⇌ Sodium [periplasm] | several | - | - | -
Ammonia transport via diffusion (extracellular to periplasm) | Ammonium [extracellular space] ⇌ Ammonium [periplasm] | several | - | - | -
Nickel transport via diffusion (extracellular to periplasm) | Nickel [extracellular space] ⇌ Nickel [periplasm] | several | - | - | -
Nitrite transport via diffusion (extracellular to periplasm) | Nitrite [extracellular space] ⇌ Nitrite [periplasm] | several | - | - | -
Nitric oxide transport via diffusion (extracellular to periplasm) | Nitric oxide [extracellular space] ⇌ Nitric oxide [periplasm] | several | - | - | -
Oxaloacetate transport via diffusion extracellular to periplasm | Oxaloacetate [extracellular space] ⇌ Oxaloacetate [periplasm] | several | 5.3.2.2 | - | -
Orotate transport via diffusion (extracellular to periplasm) | Orotate [extracellular space] ⇌ Orotate [periplasm] | several | - | - | -
L-phenylalanine transport via diffusion (extracellular to periplasm) | L-Phenylalanine [extracellular space] ⇌ L-Phenylalanine [periplasm] | several | - | - | -
Phosphate transport via diffusion (extracellular to periplasm) | Phosphate [extracellular space] ⇌ Phosphate [periplasm] | several | - | G_PA14_21620 | -
Propionate transport via diffusion | Propionate (n-C3:0) [extracellular space] ⇌ Propionate (n-C3:0) [periplasm] | several | - | - | -
3-phenylpropionate transport via diffusion (extracellular to periplasm) | Phenylpropanoate [extracellular space] ⇌ Phenylpropanoate [periplasm] | several | - | - | -
Phosphonate transport via diffusion (extracellular to periplasm) | Phosphonate [extracellular space] ⇌ Phosphonate [periplasm] | several | - | - | -
L-Prolinylglycine transport via diffusion (extracellular to periplasm) | L-Prolinylglycine [extracellular space] ⇌ L-Prolinylglycine [periplasm] | several | - | G_PA14_58410 | -
L-proline transport via diffusion (extracellular to periplasm) | L-Proline [extracellular space] ⇌ L-Proline [periplasm] | several | - | G_PA14_29220 | -
Pyruvate transport via diffusion (extracellular to periplasm) | Pyruvate [extracellular space] ⇌ Pyruvate [periplasm] | several | - | - | -
Ribose transport via diffusion (extracellular to periplasm) | D-Ribose [extracellular space] ⇌ D-Ribose [periplasm] | several | - | - | -
Sulfite transport via diffusion (extracellular to periplasm) | Sulfite [extracellular space] ⇌ Sulfite [periplasm] | several | - | - | -
Sulfate transport via diffusion (extracellular to periplasm) | Sulfate [extracellular space] ⇌ Sulfate [periplasm] | several | - | - | -
Succinate transport via diffusion (extracellular to periplasm) | Succinate [extracellular space] ⇌ Succinate [periplasm] | several | - | - | -
Sulfoaceate transport via diffusion (extracellular to periplasm) | Sulfoacetate [extracellular space] ⇌ Sulfoacetate [periplasm] | several | - | G_PA14_03800 | -
D-tartrate transport via diffusion (extracellular to periplasm) | D-tartrate [extracellular space] ⇌ D-tartrate [periplasm] | several | - | - | -
Taurine transport via diffusion (extracellular to periplasm) | Taurine [extracellular space] ⇌ Taurine [periplasm] | several | - | G_PA14_03800 | -
L-tryptophan transport via diffusion (extracellular to periplasm) | L-Tryptophan [extracellular space] ⇌ L-Tryptophan [periplasm] | several | - | - | -
Thiosulfate transport via diffusion (extracellular to periplasm) | Thiosulfate [extracellular space] ⇌ Thiosulfate [periplasm] | several | - | - | -
Tetracycline transport via diffusion (extracellular to periplasm) | Tetracycline [extracellular space] ⇌ Tetracycline [periplasm] | several | - | - | -
L-tyrosine transport via diffusion (extracellular to periplasm) | L-Tyrosine [extracellular space] ⇌ L-Tyrosine [periplasm] | several | 3.4.21.- | G_PA14_32270 | -
Urea transport via diffusion (extracellular to periplasm) | Urea [extracellular space] ⇌ Urea [periplasm] | several | - | - | -
L-valine transport via diffusion (extracellular to periplasm) | L-Valine [extracellular space] ⇌ L-Valine [periplasm] | several | - | - | -
Xanthine transport via diffusion (extracellular to periplasm) | Xanthine [extracellular space] ⇌ Xanthine [periplasm] | several | - | - | -
Zinc (Zn+2) transport via diffusion (extracellular to periplasm) | Zinc [extracellular space] ⇌ Zinc [periplasm] | several | - | - | -
L-asparagine transport via diffusion (extracellular to periplasm) | L-Asparagine [extracellular space] ⇌ L-Asparagine [periplasm] | several | - | - | -
Arsenite transport via diffusion (extracellular to periplasm) | Arsenite [extracellular space] ⇌ Arsenite [periplasm] | several | - | - | -
L-glutamine transport via diffusion (extracellular to periplasm) | L-Glutamine [extracellular space] ⇌ L-Glutamine [periplasm] | several | - | - | -
D-Malate transport via diffusion (extracellular to periplasm) | D-Malate [extracellular space] ⇌ D-Malate [periplasm] | several | - | - | -
Deoxyinosine transport via diffusion (extracellular to periplasm) | Deoxyinosine [extracellular space] ⇌ Deoxyinosine [periplasm] | several | - | - | -
Cytidine transport via diffusion (extracellular to periplasm) | Cytidine [extracellular space] ⇌ Cytidine [periplasm] | several | - | - | -
Thiamine transport via diffusion (extracellular to periplasm) | Thiamin [extracellular space] ⇌ Thiamin [periplasm] | several | - | - | -
Deoxyguanosine transport via diffusion (extracellular to periplasm) | Deoxyguanosine [extracellular space] ⇌ Deoxyguanosine [periplasm] | several | - | - | -
L-ascorbate transport via diffusion (extracellular to periplasm) | L-Ascorbate [extracellular space] ⇌ L-Ascorbate [periplasm] | several | - | - | -
D-gluconate transport via diffusion (extracellular to periplasm) | D-Gluconate [extracellular space] ⇌ D-Gluconate [periplasm] | several | - | - | -
H2s transport via diffusion (extracellular to periplasm) | Hydrogen sulfide [extracellular space] ⇌ Hydrogen sulfide [periplasm] | several | - | - | -
L-methionine transport via diffusion (extracellular to periplasm) | L-Methionine [extracellular space] ⇌ L-Methionine [periplasm] | several | - | - | -
Uracil transport via diffusion (extracellular to periplasm) | Uracil [extracellular space] ⇌ Uracil [periplasm] | several | - | - | -
Shikimate transport via diffusion (extracellular to periplasm) | Shikimate [extracellular space] ⇌ Shikimate [periplasm] | several | - | - | -
D-methionine transport via diffusion (extracellular to periplasm) | D-Methionine [extracellular space] ⇌ D-Methionine [periplasm] | several | - | - | -
Oxygen transport via diffusion (extracellular to periplasm) | O2 [extracellular space] ⇌ O2 [periplasm] | several | - | PA_s0001 | -
L-serine transport via diffusion (extracellular to periplasm) | L-Serine [extracellular space] ⇌ L-Serine [periplasm] | several | - | - | -
Ornithine transport via diffusion (extracellular to periplasm) | Ornithine [extracellular space] ⇌ Ornithine [periplasm] | several | - | - | -
Butyrate transport via diffusion (extracellular to periplasm) | Butyrate (n-C4:0) [extracellular space] ⇌ Butyrate (n-C4:0) [periplasm] | several | - | - | -
Glycerol-3-phosphate transport via diffusion (extracellular to periplasm) | Glycerol 3-phosphate [extracellular space] ⇌ Glycerol 3-phosphate [periplasm] | several | - | G_PA14_69130 | -
D-Alanine transport via diffusion (extracellular to periplasm) | D-Alanine [extracellular space] ⇌ D-Alanine [periplasm] | several | - | - | -
Nitrate transport via diffusion (extracellular to periplasm) | Nitrate [extracellular space] ⇌ Nitrate [periplasm] | several | - | - | -
Glycolate transport via diffusion (extracellular to periplasm) | Glycolate [periplasm] → Glycolate [extracellular space] | several | - | - | -
Hydrogen peroxide transport via diffusion (external) | H2O2 [extracellular space] ⇌ Hydrogen peroxide [periplasm] | several | - | - | -
Tyramine transport via diffusion (extracellular to periplasm) | Tyramine [extracellular space] ⇌ Tyramine [periplasm] | several | - | - | -
Acetoacetate transport via diffusion (extracellular to periplasm) | Acetoacetate [extracellular space] ⇌ Acetoacetate [periplasm] | several | - | - | -
Beta-alanine transport via diffusion (extracellular to periplasm) | Beta-Alanine [extracellular space] ⇌ Beta-Alanine [periplasm] | several | - | - | -
D-fructose transport via diffusion (extracellular to periplasm) | D-Fructose [extracellular space] ⇌ D-Fructose [periplasm] | several | - | G_PA14_23030 or G_PA14_34960 | -
Putrescine transport via diffusion (extracellular to periplasm) | Putrescine [extracellular space] ⇌ Putrescine [periplasm] | several | - | - | -
Spermidine transport via diffusion (extracellular to periplasm) | Spermidine [extracellular space] ⇌ Spermidine [periplasm] | several | - | - | -
Sucrose transport transport via diffusion (extracellular to periplasm) | Sucrose [extracellular space] ⇌ Sucrose [periplasm] | several | - | - | -

Genes: G_PA14_54520, G_PA14_51880, G_PA14_03800, PA_s0001, G_PA14_23030, G_PA14_58410, G_PA14_02020, G_PA14_21620, G_PA14_29220, G_PA14_32270, G_PA14_69130, G_PA14_34960

Subsystem: Transport, Outer Membrane Porin